D-Alanine metabolism in Eubacterium ventriosum
Subsystem of 39496.16 (emmamglass/ProbioticsAndWomensHealth), a genome-scale metabolic model of Eubacterium ventriosum. It holds 3 reactions and 8 genes.
The model file names no subsystems; reactions are grouped by the subsystem or pathway that their identifiers have in BiGG, VMH, KEGG or MetaCyc, so a group may be only a fragment of its pathway.
Identifiers like lacy:A4V08_34320 are KEGG genes, often of other species, which seem to stand in for this genome's matching genes.

- L-Alanine ⇌ D-Alanine in the cytosol. ALAR (EC 5.1.1.1), encoded by lacy:A4V08_34320 or rrs:RoseRS_2559.
- D-Alanine + (Ribitol phosphate)n + ATP ⇌ O-D-Alanyl-poly(ribitol phosphate) + AMP + PPi + H+ in the cytosol. D-Alanine:poly(ribitol phosphate) ligase (AMP-forming) (EC 6.1.1.13), encoded by ruj:E5Z56_02640 or ccb:Clocel_0725 or byl:A4V09_23050 or amij:EQM06_09175 or erh:ERH_0208.
- ATP + 2 D-Alanine → ADP + Phosphate + H+ + Ala-Ala in the cytosol. ALAALAr (EC 6.3.2.4), encoded by bhan:CGC63_01720.

Genes: ruj:E5Z56_02640, ccb:Clocel_0725, byl:A4V09_23050, amij:EQM06_09175, erh:ERH_0208, bhan:CGC63_01720, lacy:A4V08_34320, rrs:RoseRS_2559